iCN718 strain model 470.1574: FUM transport
Organism: Acinetobacter baumannii strain 470.1574
3 reactions and 3 genes.

1. Fumarate reversible transport via symport
   Fumarate [extracellular space] + H+ [extracellular space] => Fumarate [cytosol] + H+ [cytosol]
   Genes: ABAYE2858

2. Fumarate transport via proton symport (2 H)
   Fumarate [extracellular space] + 2 H+ [extracellular space] => Fumarate [cytosol] + 2 H+ [cytosol]
   Genes: ABAYE1360 or ABAYE1202

3. Succinate:fumarate antiporter
   Fumarate [extracellular space] + Succinate [cytosol] => Fumarate [cytosol] + Succinate [extracellular space]

Genes: ABAYE2858, ABAYE1360, ABAYE1202